Cardiolipin Biosynthesis CL(i-14:0/16:0/20:0/i-20:0) (SMP0687300)

Organism: Rattus norvegicus
Category: Metabolite Pathway / Metabolic
Propagated by homology from SMP0235733

Summary
Cardiolipin (CL) is an important component of the inner mitochondrial membrane where it constitutes about 20% of the total lipid composition. It is essential for the optimal function of numerous enzymes that are involved in mitochondrial energy metabolism (Wikipedia). Cardiolipin biosynthesis occurs mainly in the mitochondria, but there also exists an alternative synthesis route for CDP-diacylglycerol that takes place in the endoplasmic reticulum. This second route may supplement this pathway. All membrane-localized enzymes are coloured dark green in the image. First, dihydroxyacetone phosphate (or glycerone phosphate) from glycolysis is used by the cytosolic enzyme glycerol-3-phosphate dehydrogenase [NAD(+)] to synthesize sn-glycerol 3-phosphate. Second, the mitochondrial outer membrane enzyme glycerol-3-phosphate acyltransferase esterifies an acyl-group to the sn-1 position of sn-glycerol 3-phosphate to form 1-acyl-sn-glycerol 3-phosphate (lysophosphatidic acid or LPA). Third, the enzyme 1-acyl-sn-glycerol-3-phosphate acyltransferase converts LPA into phosphatidic acid (PA or 1,2-diacyl-sn-glycerol 3-phosphate) by esterifying an acyl-group to the sn-2 position of the glycerol backbone. PA is then transferred to the inner mitochondrial membrane to continue cardiolipin synthesis. Fourth, magnesium-dependent phosphatidate cytidylyltransferase catalyzes the conversion of PA into CDP-diacylglycerol. Fifth, CDP-diacylglycerol--glycerol-3-phosphate 3-phosphatidyltransferase synthesizes phosphatidylglycerophosphate (PGP). Sixth, phosphatidylglycerophosphatase and protein-tyrosine phosphatase dephosphorylates PGP to form phosphatidylglycerol (PG). Last, cardiolipin synthase catalyzes the synthesis of cardiolipin by transferring a phosphatidyl group from a second CDP-diacylglycerol to PG. It requires a divalent metal cation cofactor.

References
PMID 15057822, PMID 22673903, PMID 15489334, PMID 15632090